Biosynthesis of secondary metabolites - Escherichia coli O81 ED1a (commensal) (part 3 of 3)
KEGG pathway ecq01110
Organism: Escherichia coli O81 ED1a (commensal) (Prokaryotes > Bacteria > Enterobacteria > Escherichia)
Projected from a reference pathway through KEGG orthologs, so not all of it need apply to this organism.

Further reactions
  L-Ornithine <=> Putrescine. L-Ornithine <=> Putrescine + CO2 (R00670, EC 4.1.1.17). Catalysed by ornithine decarboxylase: speF (ECED1_0672), speC (ECED1_3428).
  S-Adenosylmethioninamine + Putrescine <=> Spermidine. S-Adenosylmethioninamine + Putrescine <=> 5'-Methylthioadenosine + Spermidine (R01920, EC 2.5.1.16). Catalysed by spermidine synthase: speE (ECED1_0125).
  sn-Glycerol 3-phosphate <=> Glycerone phosphate. sn-Glycerol 3-phosphate + NAD+ <=> Glycerone phosphate + NADH + H+ (R00842, EC 1.1.1.94). Catalysed by glycerol-3-phosphate dehydrogenase (NAD(P)+): gpsA (ECED1_4294).
  sn-Glycerol 3-phosphate <=> Glycerone phosphate. sn-Glycerol 3-phosphate + NADP+ <=> Glycerone phosphate + NADPH + H+ (R00844, EC 1.1.1.94). Catalysed by glycerol-3-phosphate dehydrogenase (NAD(P)+): gpsA.
  sn-Glycerol 3-phosphate <=> Glycerone phosphate. sn-Glycerol 3-phosphate + FAD <=> Glycerone phosphate + FADH2 (R00848, EC 1.1.5.3). Catalysed by glycerol-3-phosphate dehydrogenase: glpA (ECED1_2706), glpD (ECED1_4086); glycerol-3-phosphate dehydrogenase subunit B: glpB (ECED1_2707); glycerol-3-phosphate dehydrogenase subunit C: glpC (ECED1_2708).
  sn-Glycerol 3-phosphate <=> 1-Acyl-sn-glycerol 3-phosphate. sn-Glycerol 3-phosphate + Acyl-CoA <=> 1-Acyl-sn-glycerol 3-phosphate + CoA (R00851, EC 2.3.1.15). Catalysed by glycerol-3-phosphate O-acyltransferase: plsB (ECED1_4756).
  sn-Glycerol 3-phosphate <=> 1-Acyl-sn-glycerol 3-phosphate. Acyl phosphate + sn-Glycerol 3-phosphate <=> 1-Acyl-sn-glycerol 3-phosphate + Orthophosphate (R12241, EC 2.3.1.275). Catalysed by acyl phosphate:glycerol-3-phosphate acyltransferase: plsY (ECED1_3728).
  D-Ribulose 5-phosphate <=> D-Xylulose 5-phosphate (R01529, EC 5.1.3.1). Catalysed by ribulose-phosphate 3-epimerase: rpe (ECED1_4044).
  2-Polyprenyl-6-methoxyphenol <=> 2-Polyprenyl-6-methoxy-1,4-benzoquinone. 2-Polyprenyl-6-methoxyphenol + Oxygen <=> 2-Polyprenyl-6-methoxy-1,4-benzoquinone + H2O (R08773, EC 1.14.13.-). Catalysed by 2-octaprenyl-6-methoxyphenol hydroxylase: ubiH.
  2-Polyprenyl-6-methoxy-1,4-benzoquinone <=> 2-Polyprenyl-3-methyl-6-methoxy-1,4-benzoquinone. 2-Polyprenyl-6-methoxy-1,4-benzoquinone + S-Adenosyl-L-methionine <=> 2-Polyprenyl-3-methyl-6-methoxy-1,4-benzoquinone + S-Adenosyl-L-homocysteine (R08774). Catalysed by demethylmenaquinone methyltransferase / 2-methoxy-6-polyprenyl-1,4-benzoquinol methylase: ubiE.
  2-Polyprenyl-3-methyl-6-methoxy-1,4-benzoquinone <=> 2-Polyprenyl-3-methyl-5-hydroxy-6-methoxy-1,4-benzoquinone. 2-Polyprenyl-3-methyl-6-methoxy-1,4-benzoquinone + Reduced acceptor + Oxygen <=> 2-Polyprenyl-3-methyl-5-hydroxy-6-methoxy-1,4-benzoquinone + Acceptor + H2O (R08775, EC 1.14.13.-). Catalysed by 3-demethoxyubiquinol 3-hydroxylase: ubiF.
  D-Fructose 6-phosphate <=> D-Fructose 1,6-bisphosphate. ATP + D-Fructose 6-phosphate <=> ADP + D-Fructose 1,6-bisphosphate (R00756, EC 2.7.1.11). Catalysed by 6-phosphofructokinase 1: pfkA (ECED1_4618); 6-phosphofructokinase 2: pfkB (ECED1_1926).
  D-Fructose 1,6-bisphosphate <=> Glycerone phosphate + D-Glyceraldehyde 3-phosphate (R01068, EC 4.1.2.13). Catalysed by fructose-bisphosphate aldolase, class II: fbaA (ECED1_3380), ECED1_4343, ECED1_4344.
  D-Glyceraldehyde 3-phosphate <=> Glycerone phosphate (R01015, EC 5.3.1.1). Catalysed by triosephosphate isomerase (TIM): tpiA (ECED1_4621).
  D-Glyceraldehyde 3-phosphate <=> 3-Phospho-D-glyceroyl phosphate. D-Glyceraldehyde 3-phosphate + Orthophosphate + NAD+ <=> 3-Phospho-D-glyceroyl phosphate + NADH + H+ (R01061, EC 1.2.1.12). Catalysed by glyceraldehyde 3-phosphate dehydrogenase (phosphorylating): gapC (ECED1_1574), gapA (ECED1_1984).
  D-Glyceraldehyde 3-phosphate + D-Fructose 6-phosphate <=> D-Erythrose 4-phosphate + D-Xylulose 5-phosphate. D-Fructose 6-phosphate + D-Glyceraldehyde 3-phosphate <=> D-Erythrose 4-phosphate + D-Xylulose 5-phosphate (R01067, EC 2.2.1.1). Catalysed by transketolase: tktB (ECED1_2898), tktA (ECED1_3397), ECED1_4517.
  D-Glyceraldehyde 3-phosphate + Sedoheptulose 7-phosphate <=> D-Xylulose 5-phosphate + D-Ribose 5-phosphate. Sedoheptulose 7-phosphate + D-Glyceraldehyde 3-phosphate <=> D-Ribose 5-phosphate + D-Xylulose 5-phosphate (R01641, EC 2.2.1.1). Catalysed by transketolase: tktB, tktA, ECED1_4517.
  D-Ribose 5-phosphate <=> 5-Phospho-alpha-D-ribose 1-diphosphate. ATP + D-Ribose 5-phosphate <=> AMP + 5-Phospho-alpha-D-ribose 1-diphosphate (R01049, EC 2.7.6.1). Catalysed by ribose-phosphate pyrophosphokinase: prsA (ECED1_1355).
  D-Ribose 5-phosphate <=> D-Ribulose 5-phosphate (R01056, EC 5.3.1.6). Catalysed by ribose 5-phosphate isomerase A: rpiA (ECED1_3372); ribose 5-phosphate isomerase B: rpiB (ECED1_4824).
  D-Glyceraldehyde 3-phosphate + Sedoheptulose 7-phosphate <=> D-Erythrose 4-phosphate + D-Fructose 6-phosphate. Sedoheptulose 7-phosphate + D-Glyceraldehyde 3-phosphate <=> D-Erythrose 4-phosphate + D-Fructose 6-phosphate (R08575, EC 2.2.1.2). Catalysed by transaldolase: talB (ECED1_0008), talA (ECED1_2897).
  D-Fructose 6-phosphate <=> D-Fructose 1,6-bisphosphate. D-Fructose 1,6-bisphosphate + H2O <=> D-Fructose 6-phosphate + Orthophosphate (R00762, EC 3.1.3.11). Catalysed by fructose-1,6-bisphosphatase II: glpX (ECED1_4627); fructose-1,6-bisphosphatase I: fbp (ECED1_5087).
  2-Oxoadipate <=> Glutaryl-CoA. 2-Oxoadipate + CoA + NAD+ <=> Glutaryl-CoA + CO2 + NADH + H+ (R01933, EC 1.2.1.-). Catalysed by dihydrolipoyl dehydrogenase: lpd, ECED1_4772; 2-oxoglutarate dehydrogenase E2 component (dihydrolipoamide succinyltransferase): sucB.
  Indole <=> L-Tryptophan. L-Serine + Indole <=> L-Tryptophan + H2O (R00674, EC 4.2.1.20). Catalysed by tryptophan synthase alpha chain: trpA; tryptophan synthase beta chain: trpB.
  S-Adenosyl-L-methionine <=> S-Adenosylmethioninamine. S-Adenosyl-L-methionine + H+ <=> S-Adenosylmethioninamine + CO2 (R00178, EC 4.1.1.50). Catalysed by S-adenosylmethionine decarboxylase: speD (ECED1_0124).
  Shikimate <=> 3-Dehydroshikimate. Shikimate + NAD+ <=> 3-Dehydroshikimate + NADH + H+ (R06847, EC 1.1.1.282). Catalysed by quinate/shikimate dehydrogenase: ydiB.
  L-Arginine <=> L-Citrulline. L-Arginine + H2O <=> L-Citrulline + Ammonia (R00552, EC 3.5.3.6). Catalysed by arginine deiminase: ECED1_5105.
  L-Arginine <=> Agmatine. L-Arginine <=> Agmatine + CO2 (R00566, EC 4.1.1.19). Catalysed by arginine decarboxylase: ECED1_3435, adiA (ECED1_4851); arginine decarboxylase: speA (ECED1_3401).
  Agmatine <=> Putrescine. Agmatine + H2O <=> Putrescine + Urea (R01157, EC 3.5.3.11). Catalysed by agmatinase: speB (ECED1_3399).
  Prephenate <=> 3-(4-Hydroxyphenyl)pyruvate. Prephenate + NAD+ <=> 3-(4-Hydroxyphenyl)pyruvate + CO2 + NADH + H+ (R01728, EC 1.3.1.12). Catalysed by chorismate mutase / prephenate dehydrogenase: tyrA.
  Isocitrate <=> Oxalosuccinate. Isocitrate + NADP+ <=> Oxalosuccinate + NADPH + H+ (R01899, EC 1.1.1.42). Catalysed by isocitrate dehydrogenase: icd (ECED1_1280).
  Oxalosuccinate <=> 2-Oxoglutarate. Oxalosuccinate <=> 2-Oxoglutarate + CO2 (R00268, EC 1.1.1.42). Catalysed by isocitrate dehydrogenase: icd.
  (S)-Malate <=> Oxaloacetate. (S)-Malate + Quinone <=> Oxaloacetate + Hydroquinone (R00361, EC 1.1.5.4). Catalysed by malate dehydrogenase (quinone): mqo (ECED1_2676).
  (S)-Malate <=> Fumarate. (S)-Malate <=> Fumarate + H2O (R01082, EC 4.2.1.2). Catalysed by fumarate hydratase D: ydhZ (ECED1_1874); fumarate hydratase, class I: fumA (ECED1_1811), fumB (ECED1_4855); fumarate hydratase, class II: fumC (ECED1_1810); fumarate hydratase E: yggD (ECED1_3390).
  D-Glucose 1-phosphate <=> alpha-D-Glucose 6-phosphate (R00959, EC 5.4.2.2). Catalysed by phosphoglucomutase: pgm (ECED1_0670).
  alpha-D-Glucose 6-phosphate <=> beta-D-Glucose 6-phosphate (R02739, EC 5.1.3.15, 5.3.1.9). Catalysed by glucose-6-phosphate 1-epimerase: yeaD (ECED1_1985); glucose-6-phosphate isomerase: pgi (ECED1_4740).
  beta-D-Glucose 6-phosphate <=> D-Glucono-1,5-lactone 6-phosphate. beta-D-Glucose 6-phosphate + NADP+ <=> D-Glucono-1,5-lactone 6-phosphate + NADPH + H+ (R02736, EC 1.1.1.363, 1.1.1.49). Catalysed by glucose-6-phosphate 1-dehydrogenase: zwf (ECED1_2057).
  D-Glucono-1,5-lactone 6-phosphate <=> 6-Phospho-D-gluconate. D-Glucono-1,5-lactone 6-phosphate + H2O <=> 6-Phospho-D-gluconate (R02035, EC 3.1.1.31). Catalysed by 6-phosphogluconolactonase: pgl (ECED1_0729).
  6-Phospho-D-gluconate <=> D-Ribulose 5-phosphate. 6-Phospho-D-gluconate + NADP+ <=> D-Ribulose 5-phosphate + CO2 + NADPH + H+ (R01528, EC 1.1.1.44). Catalysed by 6-phosphogluconate dehydrogenase: gnd (ECED1_2378).
  6-Phospho-D-gluconate <=> D-Ribulose 5-phosphate. 6-Phospho-D-gluconate + NAD+ <=> D-Ribulose 5-phosphate + CO2 + NADH + H+ (R10221, EC 1.1.1.343). Catalysed by 6-phosphogluconate dehydrogenase: gnd.
  beta-D-Glucose 6-phosphate <=> D-Glucono-1,5-lactone 6-phosphate. beta-D-Glucose 6-phosphate + NAD+ <=> D-Glucono-1,5-lactone 6-phosphate + NADH + H+ (R10907, EC 1.1.1.363). Catalysed by glucose-6-phosphate 1-dehydrogenase: zwf.
  alpha-D-Glucose 6-phosphate <=> beta-D-Fructose 6-phosphate (R02740, EC 5.3.1.9). Catalysed by glucose-6-phosphate isomerase: pgi.
  alpha-D-Glucose 6-phosphate <=> D-Fructose 6-phosphate (R13199, EC 5.3.1.9). Catalysed by glucose-6-phosphate isomerase: pgi.
  D-Glucose 1-phosphate <=> D-Glucose 6-phosphate (R08639, EC 5.4.2.2). Catalysed by phosphoglucomutase: pgm.
  D-Glucose 6-phosphate <=> D-Glucose. ATP + D-Glucose <=> ADP + D-Glucose 6-phosphate (R00299, EC 2.7.1.2). Catalysed by glucokinase: glk (ECED1_2835).
  D-Gluconic acid <=> 6-Phospho-D-gluconate. ATP + D-Gluconic acid <=> ADP + 6-Phospho-D-gluconate (R01737, EC 2.7.1.12). Catalysed by gluconokinase: gntK (ECED1_4111), idnK (ECED1_5122).
  D-Glucose <=> D-Glucono-1,5-lactone. D-Glucose + Ubiquinone <=> D-Glucono-1,5-lactone + Ubiquinol (R06620, EC 1.1.5.2). Catalysed by quinoprotein glucose dehydrogenase: gcd (ECED1_0128).
  D-Glucose 6-phosphate <=> D-Fructose 6-phosphate (R00771, EC 5.3.1.9). Catalysed by glucose-6-phosphate isomerase: pgi.
  1D-myo-Inositol 3-phosphate <=> myo-Inositol. 1D-myo-Inositol 3-phosphate + H2O <=> myo-Inositol + Orthophosphate (R01187, EC 3.1.3.25). Catalysed by myo-inositol-1(or 4)-monophosphatase: suhB (ECED1_2964).
  myo-Inositol <=> 2,4,6/3,5-Pentahydroxycyclohexanone. myo-Inositol + NAD+ <=> 2,4,6/3,5-Pentahydroxycyclohexanone + NADH + H+ (R01183, EC 1.1.1.18). Catalysed by myo-inositol 2-dehydrogenase / D-chiro-inositol 1-dehydrogenase: iolG (ECED1_0304), ECED1_0315.
  Starch <=> D-Glucose 1-phosphate. Starch + Orthophosphate <=> Amylose + D-Glucose 1-phosphate (R02111, EC 2.4.1.1). Catalysed by glycogen phosphorylase: malP (ECED1_4078), glgP (ECED1_4103); 4-alpha-glucanotransferase: malQ (ECED1_4077).
  Starch <=> Maltose + Dextrin. Starch <=> Dextrin + Maltose (R02112, EC 3.2.1.1). Catalysed by alpha-amylase: amyA (ECED1_2192), malS (ECED1_4259).
  Maltodextrin <=> Maltose. Maltodextrin + H2O <=> Maltose (R11262, EC 3.2.1.1). Catalysed by alpha-amylase: amyA, malS.
  alpha,alpha-Trehalose <=> D-Glucose. alpha,alpha-Trehalose + H2O <=> 2 D-Glucose (R00010, EC 3.2.1.28). Catalysed by alpha,alpha-trehalase: treF (ECED1_4197).
  L-Homoserine <=> O-Succinyl-L-homoserine. Succinyl-CoA + L-Homoserine <=> CoA + O-Succinyl-L-homoserine (R01777, EC 2.3.1.46). Catalysed by homoserine O-succinyltransferase/O-acetyltransferase: metA (ECED1_4720).
  O-Succinyl-L-homoserine <=> Succinate + L-Cystathionine. O-Succinyl-L-homoserine + L-Cysteine <=> L-Cystathionine + Succinate (R03260, EC 2.5.1.48). Catalysed by cystathionine gamma-synthase: metB (ECED1_4642).
  Succinate <=> Succinyl-CoA. ATP + Succinate + CoA <=> ADP + Orthophosphate + Succinyl-CoA (R00405, EC 6.2.1.5). Catalysed by succinyl-CoA synthetase alpha subunit: sucD (ECED1_0698), sucD (ECED1_4774); succinyl-CoA synthetase beta subunit: sucC (ECED1_0697), sucC (ECED1_4773).
  Succinate <=> Fumarate. Quinone + Succinate <=> Hydroquinone + Fumarate (R02164, EC 1.3.5.1). Catalysed by succinate dehydrogenase flavoprotein subunit: sdhA (ECED1_0693); succinate dehydrogenase iron-sulfur subunit: sdhB (ECED1_0694); succinate dehydrogenase cytochrome b subunit: sdhC (ECED1_0691); succinate dehydrogenase membrane anchor subunit: sdhD (ECED1_0692); succinate dehydrogenase flavoprotein subunit: frdA (ECED1_4943); succinate dehydrogenase iron-sulfur subunit: frdB (ECED1_4942); succinate dehydrogenase subunit C: frdC (ECED1_4941); succinate dehydrogenase subunit D: frdD (ECED1_4940).
  L-Threonine <=> Glycine. L-Threonine <=> Glycine + Acetaldehyde (R00751, EC 4.1.2.48). Catalysed by threonine aldolase: ltaE (ECED1_0837).
  L-Threonine <=> 2-Oxobutanoate. L-Threonine <=> 2-Oxobutanoate + Ammonia (R00996, EC 4.3.1.19). Catalysed by threonine dehydratase: tdcB, ilvA.
  Fe-coproporphyrin III <=> Coproporphyrin III. Fe-coproporphyrin III + 2 H+ <=> Coproporphyrin III + Fe2+ (R11329, EC 4.99.1.9). Catalysed by protoporphyrin/coproporphyrin ferrochelatase: hemH.
  Aminofructose 6-phosphate <=> Iminoerythrose 4-phosphate. Aminofructose 6-phosphate + D-Ribose 5-phosphate <=> Iminoerythrose 4-phosphate + Sedoheptulose 7-phosphate (R06590, EC 2.2.1.1). Catalysed by transketolase: tktB, tktA, ECED1_4517.
  AMP <=> ADP. ATP + AMP <=> 2 ADP (R00127, EC 2.7.4.3). Catalysed by adenylate kinase: adk (ECED1_0497).
  IMP <=> 1-(5'-Phosphoribosyl)-5-formamido-4-imidazolecarboxamide. IMP + H2O <=> 1-(5'-Phosphoribosyl)-5-formamido-4-imidazolecarboxamide (R01127, EC 3.5.4.10). Catalysed by phosphoribosylaminoimidazolecarboxamide formyltransferase / IMP cyclohydrolase: purH (ECED1_4713).
  IMP <=> Xanthosine 5'-phosphate. IMP + NAD+ + H2O <=> Xanthosine 5'-phosphate + NADH + H+ (R01130, EC 1.1.1.205). Catalysed by IMP dehydrogenase: guaB (ECED1_2932).
  Xanthosine 5'-phosphate <=> Xanthine. Xanthosine 5'-phosphate + Diphosphate <=> Xanthine + 5-Phospho-alpha-D-ribose 1-diphosphate (R02142, EC 2.4.2.22, 2.4.2.8). Catalysed by hypoxanthine phosphoribosyltransferase: hpt (ECED1_0129); xanthine phosphoribosyltransferase: gpt (ECED1_0272).
  Xanthosine 5'-phosphate <=> Xanthosine. Xanthosine 5'-phosphate + H2O <=> Xanthosine + Orthophosphate (R02719, EC 3.1.3.5). Catalysed by 5'-nucleotidase: nagD (ECED1_0656); 5'/3'-nucleotidase: surE (ECED1_3200); 5'-nucleotidase / UDP-sugar diphosphatase: ushA (ECED1_0504).
  Xanthosine <=> Xanthine. Xanthosine + Orthophosphate <=> Xanthine + alpha-D-Ribose 1-phosphate (R02297, EC 2.4.2.1). Catalysed by purine-nucleoside phosphorylase: xapA (ECED1_2850); purine-nucleoside phosphorylase: deoD (ECED1_5255); purine/pyrimidine-nucleoside phosphorylase: yaiE (ECED1_0414).
  L-Asparagine <=> L-Aspartate. ATP + L-Aspartate + Ammonia <=> AMP + Diphosphate + L-Asparagine (R00483, EC 6.3.1.1). Catalysed by aspartate--ammonia ligase: asnA (ECED1_4434).
  L-Asparagine <=> L-Aspartate. L-Asparagine + H2O <=> L-Aspartate + Ammonia (R00485, EC 3.5.1.1). Catalysed by L-asparaginase: ansA (ECED1_1969), ansB (ECED1_3420); L-asparaginase / beta-aspartyl-peptidase: iaaA (ECED1_0792).
  Sulfate <=> Adenylyl sulfate. ATP + Sulfate <=> Diphosphate + Adenylyl sulfate (R00529, EC 2.7.7.4). Catalysed by sulfate adenylyltransferase subunit 1: cysN (ECED1_3207); sulfate adenylyltransferase subunit 2: cysD (ECED1_3208).
  L-Asparagine <=> L-Aspartate. ATP + L-Aspartate + L-Glutamine + H2O <=> AMP + Diphosphate + L-Asparagine + L-Glutamate (R00578, EC 6.3.5.4). Catalysed by asparagine synthase (glutamine-hydrolysing): asnB (ECED1_0655).
  N-Acetylornithine <=> L-Ornithine. N-Acetylornithine + H2O <=> Acetate + L-Ornithine (R00669, EC 3.5.1.16). Catalysed by acetylornithine deacetylase: argE (ECED1_4662).
  Ethanol <=> Acetaldehyde. Ethanol + NADP+ <=> Acetaldehyde + NADPH + H+ (R00746, EC 1.1.1.2). Catalysed by alcohol/geraniol dehydrogenase (NADP+): yjgB (ECED1_5123); alcohol dehydrogenase (NADP+): yahK (ECED1_0359).
  Ethanol <=> Acetaldehyde. Ethanol + NAD+ <=> Acetaldehyde + NADH + H+ (R00754, EC 1.1.1.1). Catalysed by S-(hydroxymethyl)glutathione dehydrogenase / alcohol dehydrogenase: frmA (ECED1_0384); alcohol dehydrogenase: eutG (ECED1_2886); acetaldehyde dehydrogenase / alcohol dehydrogenase: adhE (ECED1_1392); alcohol dehydrogenase, propanol-preferring: adhP (ECED1_1631); alcohol dehydrogenase: yiaY (ECED1_4275).
  5-Phosphoribosylamine <=> 5-Phospho-alpha-D-ribose 1-diphosphate. 5-Phosphoribosylamine + Diphosphate + L-Glutamate <=> L-Glutamine + 5-Phospho-alpha-D-ribose 1-diphosphate + H2O (R01072, EC 2.4.2.14). Catalysed by amidophosphoribosyltransferase: purF (ECED1_2776).
  L-Leucine <=> 4-Methyl-2-oxopentanoate. L-Leucine + 2-Oxoglutarate <=> 4-Methyl-2-oxopentanoate + L-Glutamate (R01090, EC 2.6.1.42). Catalysed by branched-chain amino acid aminotransferase: ilvE.
  Phenyllactate <=> Phenylpyruvate. Phenyllactate + NAD+ <=> Phenylpyruvate + NADH + H+ (R01370, EC 1.1.1.237). Catalysed by hydroxycarboxylate dehydrogenase B: ybiC (ECED1_0766).
  Phenyllactate <=> Phenylpyruvate. Phenyllactate + NADP+ <=> Phenylpyruvate + NADPH + H+ (R01371, EC 1.1.1.237). Catalysed by hydroxycarboxylate dehydrogenase B: ybiC.
  alpha-D-Glucose <=> beta-D-Glucose (R01602, EC 5.1.3.3). Catalysed by aldose 1-epimerase: galM (ECED1_0717).
  beta-D-Glucose <=> beta-D-Glucose 6-phosphate. ATP + beta-D-Glucose <=> ADP + beta-D-Glucose 6-phosphate (R01600, EC 2.7.1.2). Catalysed by glucokinase: glk.
  Apo-[acyl-carrier protein] <=> Acyl-carrier protein. CoA + Apo-[acyl-carrier protein] <=> Adenosine 3',5'-bisphosphate + Acyl-carrier protein (R01625, EC 2.7.8.7). Catalysed by holo-[acyl-carrier protein] synthase: acpS (ECED1_2992); enterobactin synthetase component D / holo-[acyl-carrier protein] synthase: entD.
  alpha-D-Glucose <=> alpha-D-Glucose 6-phosphate. ATP + alpha-D-Glucose <=> ADP + alpha-D-Glucose 6-phosphate (R01786, EC 2.7.1.2). Catalysed by glucokinase: glk.
  (S)-3-Hydroxybutanoyl-CoA <=> Acetoacetyl-CoA. (S)-3-Hydroxybutanoyl-CoA + NAD+ <=> Acetoacetyl-CoA + NADH + H+ (R01975, EC 1.1.1.35). Catalysed by 3-hydroxyacyl-CoA dehydrogenase / enoyl-CoA hydratase / 3-hydroxybutyryl-CoA epimerase: yfcX (ECED1_2804); 3-hydroxyacyl-CoA dehydrogenase / enoyl-CoA hydratase / 3-hydroxybutyryl-CoA epimerase / enoyl-CoA isomerase: fadB (ECED1_4548).
  N-Acetylornithine <=> N-Acetyl-L-glutamate 5-semialdehyde. N-Acetylornithine + 2-Oxoglutarate <=> N-Acetyl-L-glutamate 5-semialdehyde + L-Glutamate (R02283, EC 2.6.1.11). Catalysed by acetylornithine/N-succinyldiaminopimelate aminotransferase: argD (ECED1_4023).
  Bilirubin beta-diglucuronide <=> D-Urobilinogen. Bilirubin beta-diglucuronide + 2 H2O + 3 Reduced acceptor <=> D-Urobilinogen + 2 D-Glucuronate + 3 Acceptor (R04979, EC 3.2.1.31). Catalysed by beta-glucuronidase: uidA (ECED1_1816).
  Prunasin <=> Mandelonitrile. Prunasin + H2O <=> Mandelonitrile + D-Glucose (R02558, EC 3.2.1.21). Catalysed by beta-glucosidase: bglX.
  Prunasin <=> Amygdalin. Prunasin + D-Glucose <=> Amygdalin + H2O (R02985, EC 3.2.1.21). Catalysed by beta-glucosidase: bglX.
  (S)-3-Hydroxybutanoyl-CoA <=> Crotonoyl-CoA. (S)-3-Hydroxybutanoyl-CoA <=> Crotonoyl-CoA + H2O (R03026, EC 4.2.1.150, 4.2.1.17). Catalysed by short-chain-enoyl-CoA hydratase: ECED1_5059; 3-hydroxyacyl-CoA dehydrogenase / enoyl-CoA hydratase / 3-hydroxybutyryl-CoA epimerase: yfcX; 3-hydroxyacyl-CoA dehydrogenase / enoyl-CoA hydratase / 3-hydroxybutyryl-CoA epimerase / enoyl-CoA isomerase: fadB.
  (R)-3-(4-Hydroxyphenyl)lactate <=> 3-(4-Hydroxyphenyl)pyruvate. (R)-3-(4-Hydroxyphenyl)lactate + NAD+ <=> 3-(4-Hydroxyphenyl)pyruvate + NADH + H+ (R03337, EC 1.1.1.237). Catalysed by hydroxycarboxylate dehydrogenase B: ybiC.
  (R)-3-(4-Hydroxyphenyl)lactate <=> 3-(4-Hydroxyphenyl)pyruvate. (R)-3-(4-Hydroxyphenyl)lactate + NADP+ <=> 3-(4-Hydroxyphenyl)pyruvate + NADPH + H+ (R03339, EC 1.1.1.237). Catalysed by hydroxycarboxylate dehydrogenase B: ybiC.
  5-Phosphoribosylamine <=> 5'-Phosphoribosylglycinamide. ATP + 5-Phosphoribosylamine + Glycine <=> ADP + Orthophosphate + 5'-Phosphoribosylglycinamide (R04144, EC 6.3.4.13). Catalysed by phosphoribosylamine---glycine ligase: purD (ECED1_4712).
  5'-Phosphoribosylglycinamide <=> 5'-Phosphoribosyl-N-formylglycinamide. 10-Formyltetrahydrofolate + 5'-Phosphoribosylglycinamide <=> Tetrahydrofolate + 5'-Phosphoribosyl-N-formylglycinamide (R04325, EC 2.1.2.2). Catalysed by phosphoribosylglycinamide formyltransferase 1: purN (ECED1_2924).
  5'-Phosphoribosyl-N-formylglycinamide <=> 2-(Formamido)-N1-(5'-phosphoribosyl)acetamidine. ATP + 5'-Phosphoribosyl-N-formylglycinamide + L-Glutamine + H2O <=> ADP + Orthophosphate + 2-(Formamido)-N1-(5'-phosphoribosyl)acetamidine + L-Glutamate (R04463, EC 6.3.5.3). Catalysed by phosphoribosylformylglycinamidine synthase: purL (ECED1_2985).
  2-(Formamido)-N1-(5'-phosphoribosyl)acetamidine <=> Aminoimidazole ribotide. ATP + 2-(Formamido)-N1-(5'-phosphoribosyl)acetamidine <=> ADP + Orthophosphate + Aminoimidazole ribotide (R04208, EC 6.3.3.1). Catalysed by phosphoribosylformylglycinamidine cyclo-ligase: purM (ECED1_2923).
  Aminoimidazole ribotide <=> 5-Carboxyamino-1-(5-phospho-D-ribosyl)imidazole. ATP + Aminoimidazole ribotide + HCO3- <=> ADP + Orthophosphate + 5-Carboxyamino-1-(5-phospho-D-ribosyl)imidazole (R07404, EC 6.3.4.18). Catalysed by 5-(carboxyamino)imidazole ribonucleotide synthase: purK (ECED1_0541).
  5-Carboxyamino-1-(5-phospho-D-ribosyl)imidazole <=> 1-(5-Phospho-D-ribosyl)-5-amino-4-imidazolecarboxylate (R07405, EC 5.4.99.18). Catalysed by 5-(carboxyamino)imidazole ribonucleotide mutase: purE (ECED1_0542).
  1-(5-Phospho-D-ribosyl)-5-amino-4-imidazolecarboxylate <=> 1-(5'-Phosphoribosyl)-5-amino-4-(N-succinocarboxamide)-imidazole. ATP + 1-(5-Phospho-D-ribosyl)-5-amino-4-imidazolecarboxylate + L-Aspartate <=> ADP + Orthophosphate + 1-(5'-Phosphoribosyl)-5-amino-4-(N-succinocarboxamide)-imidazole (R04591, EC 6.3.2.6). Catalysed by phosphoribosylaminoimidazole-succinocarboxamide synthase: purC (ECED1_2911).
  1-(5'-Phosphoribosyl)-5-amino-4-(N-succinocarboxamide)-imidazole <=> 1-(5'-Phosphoribosyl)-5-amino-4-imidazolecarboxamide. 1-(5'-Phosphoribosyl)-5-amino-4-(N-succinocarboxamide)-imidazole <=> Fumarate + 1-(5'-Phosphoribosyl)-5-amino-4-imidazolecarboxamide (R04559, EC 4.3.2.2). Catalysed by adenylosuccinate lyase: purB (ECED1_1275).
  1-(5'-Phosphoribosyl)-5-amino-4-imidazolecarboxamide <=> 1-(5'-Phosphoribosyl)-5-formamido-4-imidazolecarboxamide. 10-Formyltetrahydrofolate + 1-(5'-Phosphoribosyl)-5-amino-4-imidazolecarboxamide <=> Tetrahydrofolate + 1-(5'-Phosphoribosyl)-5-formamido-4-imidazolecarboxamide (R04560, EC 2.1.2.3). Catalysed by phosphoribosylaminoimidazolecarboxamide formyltransferase / IMP cyclohydrolase: purH.
  5'-Phosphoribosylglycinamide <=> 5'-Phosphoribosyl-N-formylglycinamide. Formate + ATP + 5'-Phosphoribosylglycinamide <=> ADP + Orthophosphate + 5'-Phosphoribosyl-N-formylglycinamide (R06974, EC 6.3.1.21). Catalysed by phosphoribosylglycinamide formyltransferase 2: purT (ECED1_2054).
  (2S,3S)-3-Hydroxy-2-methylbutanoyl-CoA <=> 2-Methylacetoacetyl-CoA. (2S,3S)-3-Hydroxy-2-methylbutanoyl-CoA + NAD+ <=> 2-Methylacetoacetyl-CoA + NADH + H+ (R04203, EC 1.1.1.35). Catalysed by 3-hydroxyacyl-CoA dehydrogenase / enoyl-CoA hydratase / 3-hydroxybutyryl-CoA epimerase: yfcX; 3-hydroxyacyl-CoA dehydrogenase / enoyl-CoA hydratase / 3-hydroxybutyryl-CoA epimerase / enoyl-CoA isomerase: fadB.
  (2S,3S)-3-Hydroxy-2-methylbutanoyl-CoA <=> 2-Methylbut-2-enoyl-CoA. (2S,3S)-3-Hydroxy-2-methylbutanoyl-CoA <=> 2-Methylbut-2-enoyl-CoA + H2O (R04204, EC 4.2.1.17). Catalysed by 3-hydroxyacyl-CoA dehydrogenase / enoyl-CoA hydratase / 3-hydroxybutyryl-CoA epimerase: yfcX; 3-hydroxyacyl-CoA dehydrogenase / enoyl-CoA hydratase / 3-hydroxybutyryl-CoA epimerase / enoyl-CoA isomerase: fadB.
  2-Octaprenyl-6-methoxy-1,4-benzoquinone <=> 2-Octaprenyl-3-methyl-6-methoxy-1,4-benzoquinone. 2-Octaprenyl-6-methoxy-1,4-benzoquinone + S-Adenosyl-L-methionine <=> 2-Octaprenyl-3-methyl-6-methoxy-1,4-benzoquinone + S-Adenosyl-L-homocysteine (R04990). Catalysed by demethylmenaquinone methyltransferase / 2-methoxy-6-polyprenyl-1,4-benzoquinol methylase: ubiE.
  2-Octaprenyl-3-methyl-5-hydroxy-6-methoxy-1,4-benzoquinone <=> Ubiquinone-8. 2-Octaprenyl-3-methyl-5-hydroxy-6-methoxy-1,4-benzoquinone + S-Adenosyl-L-methionine <=> Ubiquinone-8 + S-Adenosyl-L-homocysteine (R05614, EC 2.1.1.64). Catalysed by 2-polyprenyl-6-hydroxyphenyl methylase / 3-demethylubiquinone-9 3-methyltransferase: ubiG.
  Links Sinigrin and Sinigrin-6-phosphate. Sinigrin + Protein N(pi)-phospho-L-histidine <=> Sinigrin-6-phosphate + Protein histidine (R13791, EC 2.7.1.-). Catalysed by beta-glucoside PTS system EIICBA component: bglF (ECED1_4412).
  UDP-glucose <=> D-Glucose 1-phosphate. UTP + D-Glucose 1-phosphate <=> Diphosphate + UDP-glucose (R00289, EC 2.7.7.9). Catalysed by UTP--glucose-1-phosphate uridylyltransferase: galU (ECED1_1387), galF (ECED1_2387).
  D-Fructose <=> D-Fructose 6-phosphate. ATP + D-Fructose <=> ADP + D-Fructose 6-phosphate (R00760, EC 2.7.1.4). Catalysed by fructokinase: mak (ECED1_0417), ECED1_4342.
  Sucrose <=> D-Fructose. Sucrose + H2O <=> D-Fructose + D-Glucose (R00801, EC 3.2.1.20). Catalysed by alpha-glucosidase: malZ (ECED1_0426).
  UDP-glucose <=> alpha,alpha'-Trehalose 6-phosphate. UDP-glucose + alpha-D-Glucose 6-phosphate <=> UDP + alpha,alpha'-Trehalose 6-phosphate (R02737, EC 2.4.1.15). Catalysed by trehalose 6-phosphate synthase: otsA (ECED1_2162).
  alpha,alpha'-Trehalose 6-phosphate <=> alpha,alpha-Trehalose. alpha,alpha'-Trehalose 6-phosphate + H2O <=> alpha,alpha-Trehalose + Orthophosphate (R02778, EC 3.1.3.12). Catalysed by trehalose 6-phosphate phosphatase: otsB (ECED1_2163).
  Enzyme N6-(dihydrolipoyl)lysine + NAD+ <=> Enzyme N6-(lipoyl)lysine + NADH + H+ (R07618, EC 1.8.1.4). Catalysed by dihydrolipoyl dehydrogenase: lpd, ECED1_4772.
  Sinigrin-6-phosphate + H2O <=> Allyl isothiocyanate + Sulfate + D-Glucose 6-phosphate (R13792, EC 3.2.1.86). Catalysed by 6-phospho-beta-glucosidase: ECED1_1661, bglA (ECED1_3360), bglB (ECED1_4411).

Other genes on the map
  glpE (ECED1_4085): thiosulfate:cyanide sulfurtransferase (rhodanese) [K02439; EC 2.8.1.1]
  plsX (ECED1_1233): fatty acid/phospholipid synthesis protein [K03621; EC 2.3.1.274]
  yhbT (ECED1_3817): putative lipid carrier protein [K24843]

Modules complete in this genome
  Valine/isoleucine biosynthesis, pyruvate => valine / 2-oxobutanoate => isoleucine (M00019)
  Cysteine biosynthesis, serine => cysteine (M00021)
  Shikimate pathway, phosphoenolpyruvate + erythrose-4P => chorismate (M00022)
  Tryptophan biosynthesis, chorismate => tryptophan (M00023)
  Phenylalanine biosynthesis, chorismate => phenylpyruvate => phenylalanine (M00024)
  Riboflavin biosynthesis, plants and bacteria, GTP => riboflavin/FMN/FAD (M00125)
  C10-C20 isoprenoid biosynthesis, bacteria (M00364)
  Histidine biosynthesis, PRPP => histidine (M00026)
  Glyoxylate cycle (M00012)
  Menaquinone biosynthesis, chorismate (+ polyprenyl-PP) => menaquinol (M00116)
  Ubiquinone biosynthesis, prokaryotes, chorismate (+ polyprenyl-PP) => ubiquinol (M00117)
  Pantothenate biosynthesis, valine/L-aspartate => pantothenate (M00119)
  Threonine biosynthesis, aspartate => homoserine => threonine (M00018)
  Heme biosynthesis, plants and bacteria, glutamate => heme (M00121)
  C5 isoprenoid biosynthesis, non-mevalonate pathway (M00096)
  Leucine biosynthesis, 2-oxoisovalerate => 2-oxoisocaproate (M00432)
  Siroheme biosynthesis, glutamyl-tRNA => siroheme (M00846)
  Aerobactin biosynthesis, lysine => aerobactin (M00918)
  Ubiquinone biosynthesis, O2-independent, prokaryotes, chorismate (+ polyprenyl-PP) => ubiquinol (M00989)

Related pathways
  Glycolysis / Gluconeogenesis; Citrate cycle (TCA cycle); Pentose phosphate pathway; Ascorbate and aldarate metabolism; Ubiquinone and other terpenoid-quinone biosynthesis; Arginine biosynthesis; Purine metabolism; Alanine, aspartate and glutamate metabolism; Glycine, serine and threonine metabolism; Monobactam biosynthesis; Cysteine and methionine metabolism; Valine, leucine and isoleucine degradation; Valine, leucine and isoleucine biosynthesis; Lysine biosynthesis; Carbapenem biosynthesis; Histidine metabolism; Tryptophan metabolism; Phenylalanine, tyrosine and tryptophan biosynthesis; Novobiocin biosynthesis; Phosphonate and phosphinate metabolism; Cyanoamino acid metabolism; Starch and sucrose metabolism; Streptomycin biosynthesis; Polyketide sugar unit biosynthesis; Acarbose and validamycin biosynthesis; Glycerophospholipid metabolism; alpha-Linolenic acid metabolism; Glyoxylate and dicarboxylate metabolism; Butanoate metabolism; Riboflavin metabolism; Pantothenate and CoA biosynthesis; Porphyrin metabolism; Terpenoid backbone biosynthesis; Biosynthesis of various other secondary metabolites; Biosynthesis of various plant secondary metabolites; Biosynthesis of siderophore group nonribosomal peptides
